Retinol metabolism in Levilactobacillus brevis
Subsystem of Lactobacillus brevis strain SRCM101174 (Tjmoutinho/Lactobacillus), a genome-scale metabolic model of Levilactobacillus brevis. It holds 4 reactions and 5 genes.
The model file names no subsystems; reactions are grouped by the subsystem or pathway that their identifiers have in BiGG, VMH, KEGG or MetaCyc, so a group may be only a fragment of its pathway.

1. Palmitoyl-CoA:retinol O-acyltransferase (rxn01701_c), EC 2.3.1.76
   Palmitoyl-CoA + Retinol <=> CoA + Retinol palmitate  (cytosol)
   Genes: 1580__SBML_DOT~SBML_DOT__peg_._677

2. Acyl-CoA:retinol O-acyltransferase (rxn06160_c), EC 2.3.1.76
   Retinol + Acyl-CoA <=> CoA + H+ + Retinyl ester  (cytosol)
   Genes: 1580__SBML_DOT~SBML_DOT__peg_._677

3. Retinol:NAD+ oxidoreductase (rxn01530_c), EC 1.1.1.1, 1.1.1.105
   NAD + Retinol <=> NADH + H+ + Retinal  (cytosol)
   Genes: 1580__SBML_DOT~SBML_DOT__peg_._1043 or 1580__SBML_DOT~SBML_DOT__peg_._1192 or 1580__SBML_DOT~SBML_DOT__peg_._124 or 1580__SBML_DOT~SBML_DOT__peg_._258

4. Palmitoyl-CoA:retinol O-acyltransferase (rxn11892_c), EC 2.3.1.76
   Palmitoyl-CoA + 11-cis-Retinol <=> CoA + 11-cis-Retinyl palmitate  (cytosol)
   Genes: 1580__SBML_DOT~SBML_DOT__peg_._677